# Citrate Lyase Activation (SMP0487986)

Organism: Fusobacterium russii ATCC 25533
Category: Metabolite Pathway / Metabolic
Propagated by homology from SMP0002087

## Description
The citrate lyase activation starts with a 3-dephospho-CoA reacting with ATP and a hydrogen ion through a triphosphoribosyl-dephospho-CoA synthase resulting in a adenine and a 2'-(5'-triphospho-alpha-D-ribosyl)-3'-dephospho-CoA. The latter compound in turn reacts with with a citrate lyase acyl-carrier protein through a apo-citrate lyase phosphoribosyl-dephospho-CoA transferase resulting in the release of a pyrophosphate and a hydrogen ion and a holo citrate lyase acyl-carrier protein.This protein complex can either react with a hydrogen ion and a acetate resulting in the release of a water and an acetyl-holo citrate lyase acyl-carrier protein. The holo acyl-carrier protein creacts with an ATP and an acetate through a citrate lyase synthase resulting in the release of an AMP, a pyrophosphate and an acetyl-holo citrate lyase acyl-ccarrier protein. The holo citrate lyase acyl-carrier protein can also interact with an S-acetyl phosphopantethiene resulting in the release of a 4-phosphopantethiene and an acetyl-holo citrate lyase acyl-carrier protein.